One subsystem of humanGEM (SysBioChalmers/EnzymeConstrained_humanModels), a genome-scale metabolic model of Homo sapiens: 3 reactions.

- 2 H2O + 2 linoleoyl-CoA + 2 oleoyl-CoA + palmitoyl-CoA + 2 sn-glycerol-3-phosphate + stearoyl-CoA → 6 CoA + 2 Pi + 2 TAG-VLDL pool in the cytosol. Formation of Triglycerides in Adipocytes, no gene assigned. PMID 6650449, 8685239, 16446749. Closed in the default model.
- 2 H2O + myristoyl-CoA + 2 oleoyl-CoA + palmitoleoyl-CoA + palmitoyl-CoA + 2 sn-glycerol-3-phosphate + stearoyl-CoA → 6 CoA + 2 Pi + 2 TAG-VLDL pool in the cytosol. Formation of Triglycerides in Adipocytes, Nonessential Fas, no gene assigned. PMID 6650449, 8685239, 16446749. Closed in the default model.
- (4Z,7Z,10Z,13Z,16Z,19Z)-docosahexaenoyl-CoA + (5Z,8Z,11Z,14Z,17Z)-eicosapentaenoyl-CoA + arachidonyl-CoA + 2 H2O + linolenoyl-CoA + linoleoyl-CoA + 2 sn-glycerol-3-phosphate → 5 CoA + 2 Pi + 2 TAG-VLDL pool in the cytosol. Formation of Triglycerides in Adipocytes, Essential Fas, no gene assigned. PMID 6650449, 8685239, 16446749. Closed in the default model.

Subsystem: Triglycerides formation